One subsystem of AGORA2 Helicobacter pylori Hp A 27, a genome-scale metabolic model of Helicobacter pylori Hp A 27, version 2.01: 10 reactions and 10 genes.
Reactions are grouped by the subsystem they have in other AGORA2 strains.

1. L-alanine dehydrogenase, EC 1.4.1.1
   L-alanine + H2O + NAD+ -> H+ + NADH + Ammonium + Pyruvate  (cytoplasm)
   Genes: 992057.3.1504.peg

2. Alanine Racemase, EC 5.1.1.1
   L-alanine <-> D-alanine  (cytoplasm)
   Genes: 992057.3.918.peg

3. D-alanine--D-alanine ligase (EC 6.3.2.4)
   2 D-alanine + ATP -> ADP + D-Alanyl-D-alanine + H+ + phosphate  (cytoplasm)

4. D-Amino acid dehydrogenase, EC 1.4.99.1
   D-alanine + FAD + H2O -> FADH2 + Ammonium + Pyruvate  (cytoplasm)
   Genes: DV47_RS06980

5. Argininosuccinate Lyase, EC 4.3.2.1
   N(omega)-(L-Arginino)succinate <-> L-arginine + Fumarate  (cytoplasm)
   Genes: 992057.3.1066_25.peg

6. L Aspartate ammonia ligase ADP forming, irreversible
   L-aspartate + ATP + Ammonium -> ADP + L-asparagine + H+ + phosphate  (cytoplasm)
   Genes: WP_001197135.1

7. L-Asparagine:hydroxylamine gamma-aspartyltransferase
   L-asparagine + H+ + Hydroxylamine <-> L-Aspartylhydroxamate + Ammonium  (cytoplasm)
   Genes: WP_000117411.1

8. L-Asparagine Amidohydrolase / Cyanoamino Acid Metabolism / Nitrogen Metabolism Ec:3.5.1.1 Ec:3.5.1.38
   L-asparagine + H2O -> L-aspartate + Ammonium  (cytoplasm)
   Genes: 992057.3.700_15.peg

9. L-aspartase, EC 4.3.1.1
   L-aspartate -> Fumarate + Ammonium  (cytoplasm)
   Genes: WP_001217509.1 or DV47_RS05630

10. Aspartate Transaminase, EC 2.6.1.1
   2-Oxoglutarate + L-aspartate <-> L-glutamate + Oxaloacetate  (cytoplasm)
   Genes: 992057.3.651.peg

Genes: 992057.3.1504.peg, 992057.3.918.peg, 992057.3.1066_25.peg, WP_001197135.1, WP_001217509.1, DV47_RS05630, 992057.3.651.peg, DV47_RS06980, WP_000117411.1, 992057.3.700_15.peg

Subsystem: Alanine and aspartate metabolism